# Nucleotide metabolism - Mesorhizobium sp. WSM4906
KEGG pathway mewm01232
Organism: Mesorhizobium sp. WSM4906 (Prokaryotes > Bacteria > Alphaproteobacteria > Mesorhizobium)
The steps and any description are KEGG's general ones. This genome's genes are matched to them by orthology.
Only part of this genome's gene assignments is listed here.
Class: Pathway map

Pyrimidine ribonucleotide biosynthesis, UMP => UDP/UTP,CDP/CTP (module M00052, complete in this genome)
(1) UMP <=> UDP. ATP + UMP <=> ADP + UDP (R00158, EC 2.7.4.22). Catalysed by uridylate kinase: pyrH (QAZ22_20355).
(2) UDP <=> UTP. ATP + UDP <=> ADP + UTP (R00156, EC 2.7.4.6). Catalysed by nucleoside-diphosphate kinase: ndk (QAZ22_26035).
(3) UTP => CTP. ATP + UTP + Ammonia <=> ADP + Orthophosphate + CTP (R00571, EC 6.3.4.2). Catalysed by CTP synthase: QAZ22_20470. Alternatively: ATP + UTP + L-Glutamine + H2O <=> ADP + Orthophosphate + CTP + L-Glutamate (R00573, EC 6.3.4.2). Catalysed by CTP synthase: QAZ22_20470.
(4) CTP <=> CDP. ATP + CDP <=> ADP + CTP (R00570, EC 2.7.4.6). Catalysed by nucleoside-diphosphate kinase: ndk.

Adenine ribonucleotide biosynthesis, IMP => ADP,ATP (module M00049, complete in this genome)
(1) IMP => N6-(1,2-Dicarboxyethyl)-AMP. Reaction R01135.
(2) N6-(1,2-Dicarboxyethyl)-AMP => AMP. N6-(1,2-Dicarboxyethyl)-AMP <=> Fumarate + AMP (R01083, EC 4.3.2.2). Catalysed by adenylosuccinate lyase: purB (QAZ22_19450).
(3) AMP <=> ADP. Reaction R00127 or R00333.
(4) ADP <=> ATP. ATP + NDP <=> ADP + Nucleoside triphosphate (R00331, EC 2.7.4.6). Catalysed by nucleoside-diphosphate kinase: ndk.

Deoxyribonucleotide biosynthesis, ADP/GDP/CDP/UDP => dATP/dGTP/dCTP/dUTP (module M00053, partly present)
(1) ADP => dADP. Reaction R02017.
(2) dADP <=> dATP. ATP + dADP <=> ADP + dATP (R01137, EC 2.7.4.6). Catalysed by nucleoside-diphosphate kinase: ndk.
(3) New starting compound: GDP => dGDP. Reaction R02019.
(4) dGDP <=> dGTP. ATP + dGDP <=> ADP + dGTP (R01857, EC 2.7.4.6). Catalysed by nucleoside-diphosphate kinase: ndk.
(5) New starting compound: CDP => dCDP. Reaction R02024.
(6) dCDP <=> dCTP. ATP + dCDP <=> ADP + dCTP (R02326, EC 2.7.4.6). Catalysed by nucleoside-diphosphate kinase: ndk.
(7) New starting compound: UDP <=> dUDP. Reaction R02018.
(8) dUDP <=> dUTP. ATP + dUDP <=> ADP + dUTP (R02331, EC 2.7.4.6). Catalysed by nucleoside-diphosphate kinase: ndk.

Pyrimidine deoxyribonucleotide biosynthesis, UDP => dTTP (module M00938, partly present)
(1) UDP <=> dUDP. Reaction R02018.
(2) dUDP <=> dUTP. Reaction R02331 (ndk), as in step 8 of module M00053.
(3) dUTP => dUMP. dUTP + H2O <=> dUMP + Diphosphate (R02100, EC 3.6.1.23). Catalysed by dUTP diphosphatase: dut (QAZ22_00885).
(4) dUMP => dTMP. Reaction R02101 or R06613.
(5) dTMP => dTDP. ATP + dTMP <=> ADP + dTDP (R02094, EC 2.7.4.9). Catalysed by dTMP kinase: tmk (QAZ22_21320).
(6) dTDP <=> dTTP. ATP + dTDP <=> ADP + dTTP (R02093, EC 2.7.4.6). Catalysed by nucleoside-diphosphate kinase: ndk.

Adenine ribonucleotide degradation, AMP => Urate (module M00958, partly present)
(1) AMP => IMP. Reaction R00181.
(2) IMP => Inosine. IMP + H2O <=> Inosine + Orthophosphate (R01126, EC 3.1.3.5). Catalysed by 5'/3'-nucleotidase: surE (QAZ22_18085).
(3) From the substrate of step 1: AMP => Adenosine. AMP + H2O <=> Adenosine + Orthophosphate (R00183, EC 3.1.3.5). Catalysed by 5'/3'-nucleotidase: surE.
(4) Adenosine => Inosine. Adenosine + H2O <=> Inosine + Ammonia (R01560, EC 3.5.4.4). Catalysed by purine-nucleoside/S-methyl-5'-thioadenosine phosphorylase / adenosine deaminase: pgeF (QAZ22_13030).
(5) Inosine <=> Hypoxanthine. Inosine + Orthophosphate <=> Hypoxanthine + alpha-D-Ribose 1-phosphate (R01863, EC 2.4.2.1). Catalysed by purine-nucleoside/S-methyl-5'-thioadenosine phosphorylase / adenosine deaminase: pgeF.
(6) Hypoxanthine => Xanthine. Reaction R01768 or R01769.
(7) Xanthine => Urate. Reaction R02103 or R02107.

Guanine ribonucleotide biosynthesis, IMP => GDP,GTP (module M00050, partly present)
(1) IMP => Xanthosine 5'-phosphate. IMP + NAD+ + H2O <=> Xanthosine 5'-phosphate + NADH + H+ (R01130, EC 1.1.1.205). Catalysed by IMP dehydrogenase: guaB (QAZ22_22335).
(2) Xanthosine 5'-phosphate => GMP. Reaction R01230 or R01231.
(3) GMP <=> GDP. ATP + GMP <=> ADP + GDP (R00332, EC 2.7.4.8). Catalysed by guanylate kinase: gmk (QAZ22_26340).
(4) GDP <=> GTP. ATP + GDP <=> ADP + GTP (R00330, EC 2.7.4.6). Catalysed by nucleoside-diphosphate kinase: ndk.

Guanine ribonucleotide degradation, GMP => Urate (module M00959, partly present)
(1) GMP => Guanosine. GMP + H2O <=> Guanosine + Orthophosphate (R01227, EC 3.1.3.5). Catalysed by 5'/3'-nucleotidase: surE.
(2) Guanosine <=> Guanine. Guanosine + Orthophosphate <=> Guanine + alpha-D-Ribose 1-phosphate (R02147, EC 2.4.2.1). Catalysed by purine-nucleoside/S-methyl-5'-thioadenosine phosphorylase / adenosine deaminase: pgeF.
(3) Guanine => Xanthine. Guanine + H2O <=> Xanthine + Ammonia (R01676, EC 3.5.4.3). Catalysed by guanine deaminase: guaD (QAZ22_01715).
(4) Xanthine => Urate. Reaction R02103 or R02107.

Further reactions
Adenine => Hypoxanthine. Adenine + H2O <=> Hypoxanthine + Ammonia (R01244, EC 3.5.4.2). Catalysed by adenine deaminase: ade (QAZ22_18920).
Hypoxanthine => IMP. IMP + Diphosphate <=> Hypoxanthine + 5-Phospho-alpha-D-ribose 1-diphosphate (R01132, EC 2.4.2.8). Catalysed by hypoxanthine phosphoribosyltransferase: hpt (QAZ22_09335).
dGTP => Deoxyguanosine. dGTP + H2O <=> Deoxyguanosine + Triphosphate (R01856, EC 3.1.5.1). Catalysed by dGTPase: QAZ22_18030.
dGMP => Deoxyguanosine. dGMP + H2O <=> Deoxyguanosine + Orthophosphate (R01968, EC 3.1.3.5). Catalysed by 5'/3'-nucleotidase: surE.
Guanine => GMP. GMP + Diphosphate <=> Guanine + 5-Phospho-alpha-D-ribose 1-diphosphate (R01229, EC 2.4.2.22, 2.4.2.8). Catalysed by hypoxanthine phosphoribosyltransferase: hpt; xanthine phosphoribosyltransferase: gpt (QAZ22_18845).
dGMP <=> dGDP. ATP + dGMP <=> ADP + dGDP (R02090, EC 2.7.4.8). Catalysed by guanylate kinase: gmk.
Uracil => UMP. UMP + Diphosphate <=> Uracil + 5-Phospho-alpha-D-ribose 1-diphosphate (R00966, EC 2.4.2.9). Catalysed by uracil phosphoribosyltransferase: upp (QAZ22_11250).
UMP => Uridine. UMP + H2O <=> Uridine + Orthophosphate (R00963, EC 3.1.3.5). Catalysed by 5'/3'-nucleotidase: surE.
CMP => Cytidine. CMP + H2O <=> Cytidine + Orthophosphate (R00511, EC 3.1.3.5). Catalysed by 5'/3'-nucleotidase: surE.
CMP <=> CDP. ATP + CMP <=> ADP + CDP (R00512, EC 2.7.4.25). Catalysed by CMP/dCMP kinase: cmk (QAZ22_01475).
Cytidine => Uridine. Cytidine + H2O <=> Uridine + Ammonia (R01878, EC 3.5.4.5). Catalysed by cytidine deaminase: cdd (QAZ22_11230).
dUMP => dUDP. ATP + dUMP <=> ADP + dUDP (R02098, EC 2.7.4.9). Catalysed by dTMP kinase: tmk.
dUMP => Deoxyuridine. dUMP + H2O <=> Deoxyuridine + Orthophosphate (R02102, EC 3.1.3.5). Catalysed by 5'/3'-nucleotidase: surE.
dCMP => Deoxycytidine. dCMP + H2O <=> Deoxycytidine + Orthophosphate (R01664, EC 3.1.3.5). Catalysed by 5'/3'-nucleotidase: surE.
dCMP <=> dCDP. ATP + dCMP <=> ADP + dCDP (R01665, EC 2.7.4.25). Catalysed by CMP/dCMP kinase: cmk.
Deoxycytidine => Deoxyuridine. Deoxycytidine + H2O <=> Deoxyuridine + Ammonia (R02485, EC 3.5.4.5). Catalysed by cytidine deaminase: cdd.
dTMP => Thymidine. dTMP + H2O <=> Thymidine + Orthophosphate (R01569, EC 3.1.3.5). Catalysed by 5'/3'-nucleotidase: surE.
Thymidine <=> Thymine. Thymidine + Orthophosphate <=> Thymine + 2-Deoxy-D-ribose 1-phosphate (R01570, EC 2.4.2.4). Catalysed by thymidine phosphorylase: deoA (QAZ22_11240).
dTTP => dTMP. dTTP + H2O <=> dTMP + Diphosphate (R11323, EC 3.6.1.9). Catalysed by nucleoside triphosphate diphosphatase: mazG (QAZ22_21240).
Adenosine <=> Adenine. Adenosine + Orthophosphate <=> Adenine + alpha-D-Ribose 1-phosphate (R01561, EC 2.4.2.1). Catalysed by purine-nucleoside/S-methyl-5'-thioadenosine phosphorylase / adenosine deaminase: pgeF.
Xanthine => Xanthosine 5'-phosphate. Xanthosine 5'-phosphate + Diphosphate <=> Xanthine + 5-Phospho-alpha-D-ribose 1-diphosphate (R02142, EC 2.4.2.22, 2.4.2.8). Catalysed by hypoxanthine phosphoribosyltransferase: hpt; xanthine phosphoribosyltransferase: gpt.
Xanthosine 5'-phosphate => Xanthosine. Xanthosine 5'-phosphate + H2O <=> Xanthosine + Orthophosphate (R02719, EC 3.1.3.5). Catalysed by 5'/3'-nucleotidase: surE.
ATP => AMP. ATP + H2O <=> AMP + Diphosphate (R00087, EC 3.6.1.9). Catalysed by nucleoside triphosphate diphosphatase: mazG.
GTP => GMP. GTP + H2O <=> GMP + Diphosphate (R00426, EC 3.6.1.9). Catalysed by nucleoside triphosphate diphosphatase: mazG.
UTP => UMP. UTP + H2O <=> UMP + Diphosphate (R00662, EC 3.6.1.9). Catalysed by nucleoside triphosphate diphosphatase: mazG.
CTP => CMP. CTP + H2O <=> CMP + Diphosphate (R00515, EC 3.6.1.9). Catalysed by nucleoside triphosphate diphosphatase: mazG.
XTP => Xanthosine 5'-phosphate. XTP + H2O <=> Xanthosine 5'-phosphate + Diphosphate (R02720, EC 3.6.1.66). Catalysed by XTP/dITP diphosphohydrolase: rdgB (QAZ22_03855).
dIDP <=> dITP. ATP + dIDP <=> ADP + dITP (R03530, EC 2.7.4.6). Catalysed by nucleoside-diphosphate kinase: ndk.
dITP => 2'-Deoxyinosine 5'-phosphate. dITP + H2O <=> 2'-Deoxyinosine 5'-phosphate + Diphosphate (R03531, EC 3.6.1.66). Catalysed by XTP/dITP diphosphohydrolase: rdgB.
2'-Deoxyinosine 5'-phosphate => Deoxyinosine. 2'-Deoxyinosine 5'-phosphate + H2O <=> Deoxyinosine + Orthophosphate (R12958, EC 3.1.3.5). Catalysed by 5'/3'-nucleotidase: surE.
IDP <=> ITP. ATP + IDP <=> ADP + ITP (R00722, EC 2.7.4.6). Catalysed by nucleoside-diphosphate kinase: ndk.
dAMP => Deoxyadenosine. dAMP + H2O <=> Deoxyadenosine + Orthophosphate (R02088, EC 3.1.3.5). Catalysed by 5'/3'-nucleotidase: surE.

Modules complete in this genome
Adenine ribonucleotide biosynthesis, IMP => ADP,ATP (M00049)
Pyrimidine ribonucleotide biosynthesis, UMP => UDP/UTP,CDP/CTP (M00052)
